Sphingolipid metabolism - Lactobacillus johnsonii NCC 533
KEGG pathway ljo00600
Organism: Lactobacillus johnsonii NCC 533 (Prokaryotes > Bacteria > Bacilli > Lactobacillus)
Projected from a reference pathway through KEGG orthologs, so not all of it need apply to this organism.
Class: Metabolism > Lipid metabolism

## Reactions
* Digalactosylceramide => Galactosylceramide. Digalactosylceramide + H2O <=> Galactosylceramide + D-Galactose (R04019, EC 3.2.1.22). Catalysed by alpha-galactosidase: LJ_0261.
* Lactosylceramide => Glucosylceramide. Lactosylceramide + H2O <=> Glucosylceramide + D-Galactose (R03355, EC 3.2.1.23). Catalysed by beta-galactosidase: LJ_0854, LJ_0855.
* alpha-D-Galactosyl-(1->4)-beta-D-galactosyl-(1->4)-beta-D-glucosyl-(1<->1)-ceramide => Lactosylceramide. alpha-D-Galactosyl-(1->4)-beta-D-galactosyl-(1->4)-beta-D-glucosyl-(1<->1)-ceramide + H2O <=> D-Galactose + Lactosylceramide (R03618, EC 3.2.1.22). Catalysed by alpha-galactosidase: LJ_0261.
